4 hydroxyphenylacetate catabolism in an organism or community that the file does not name
Subsystem of SRR9220787.asm1 (Gibbons-Lab/2021_microbiome_course_data), a genome-scale metabolic model of an organism or community that the file does not name. It holds 11 reactions and 9 genes.
The model file names no subsystems; reactions are grouped by the subsystem or pathway that their identifiers have in BiGG, VMH, KEGG or MetaCyc, so a group may be only a fragment of its pathway.

1. 4 hydroxyphenylacetate 3 monooxygenase FADH2 (4HOXPACMOF), EC 1.14.14.9
   4-Hydroxyphenylacetate + FADH2 + O2 -> 3-4-Dihydroxyphenylacetate + FAD + H2O  (cytosol)
   Genes: k141_26_72
   MetaNetX MNXR95018

2. 3 4 dihydroxyphenylacetate 2 3 dioxygenase (DHPDO), EC 1.13.11.15
   3-4-Dihydroxyphenylacetate + O2 -> 2-Hydroxy-5-carboxymethylmuconate-Semialdehyde + H+  (cytosol)
   Genes: k141_26_66
   Rhea 15633, 15634; KEGG R03303; MetaNetX MNXR94835

3. 4 carboxy 2 hydroxymuconate 6 semialdehyde dehydrogenase (CMCMSAD), EC 1.1.1.312, 1.2.1.60
   2-Hydroxy-5-carboxymethylmuconate-Semialdehyde + H2O + NAD+ -> 5-Carboxymethyl-2-hydroxymuconate + 2 H+ + NADH  (cytosol)
   Genes: k141_26_65
   Rhea 15681, 15682; KEGG R04418; MetaNetX MNXR94997

4. 5 carboxymethyl 2 hydroxymuconate delta isomerase (CMHMI), EC 5.3.3.10
   5-Carboxymethyl-2-hydroxymuconate -> 5-Carboxy-2-oxohept-3-enedioate  (cytosol)
   Genes: k141_26_67
   KEGG R04379; MetaNetX MNXR142618

5. 5 carboxy 2 oxohept 3 enedioate decarboxylation (OPTCCL)
   5-Carboxy-2-oxohept-3-enedioate + H+ -> 2-Hydroxyhepta-2-4-dienedioate + CO2  (cytosol)
   Genes: k141_26_64
   MetaNetX MNXR142617

6. 2hh24dd hydratase (2HH24DDH)
   2-Hydroxyhepta-2-4-dienedioate + H2O -> 4-Hydroxy-2-ketopimelate  (cytosol)
   Genes: k141_26_68
   MetaNetX MNXR94799

7. 4h2kpi Lyase (4H2KPILY), EC 4.1.2.52
   4-Hydroxy-2-ketopimelate -> Pyruvate + Succinic semialdehyde  (cytosol)
   Genes: k141_26_69
   Rhea 25788, 25789; KEGG R01645; MetaNetX MNXR95000

8. 4 hydroxyphenylacetate 3 monooxygenase FADH2 (4HOXPACMOF_1), EC 1.14.14.9
   4 Hydroxyphenylacetic acid C8H8O3 + FADH2 + O2 -> 3-4-Dihydroxyphenylacetate + FAD + H2O  (cytosol)
   Genes: k141_26_72
   Rhea 30595, 30596; MetaNetX MNXR137946

9. 3 4 dihydroxyphenylacetate 2 3 dioxygenase (34DHPACDO), EC 1.13.11.15
   3-4-Dihydroxyphenylacetate + O2 -> 2-Hydroxy-5-carboxymethylmuconate-Semialdehyde + H+  (cytosol)
   Genes: k141_26_66
   Rhea 15633, 15634; KEGG R03303; MetaNetX MNXR94835

10. 4 hydroxyphenylacetate 3 monooxygenase nadh (4HOXPACMON), EC 1.14.14.9
   4 Hydroxyphenylacetic acid C8H8O3 + H+ + NADH + O2 -> 3-4-Dihydroxyphenylacetate + H2O + NAD+  (cytosol)
   Genes: k141_26_72 or k141_26_73
   Rhea 16681, 16682; KEGG R02698; MetaNetX MNXR137947

11. 4 hydroxyphenylacetate 3 monooxygenase nadh (HPA3MO), EC 1.14.14.9
   4-Hydroxyphenylacetate + H+ + NADH + O2 -> 3-4-Dihydroxyphenylacetate + H2O + NAD+  (cytosol)
   Genes: k141_26_72 or k141_26_73 or k141_41_38 or (k141_26_72 and k141_26_73)
   MetaNetX MNXR95019

Genes: k141_26_68, k141_26_66, k141_26_69, k141_26_72, k141_26_73, k141_26_65, k141_26_67, k141_41_38, k141_26_64